One subsystem of Gut microbiome atlas model msp_0115c, a genome-scale metabolic model of Lachnoclostridium phytofermentans 2 (metagenomic species pangenome msp_0115c): 10 reactions.
The model file names no subsystems; reactions are grouped by the subsystem or pathway that their identifiers have in BiGG, VMH, KEGG or MetaCyc, so a group may be only a fragment of its pathway.

1. 1-(5-Phospho-D-ribosyl)-ATP:pyrophosphate phosphoribosyl-transferase, EC 2.4.2.17
   ATP + PRPP => PPi + Phosphoribosyl-ATP  (cytosol)

2. Phosphoribosyl-ATP pyrophosphohydrolase, EC 3.6.1.31
   H2O + Phosphoribosyl-ATP => PPi + Phosphoribosyl-AMP  (cytosol)

3. 1-(5-phospho-D-ribosyl)-AMP 1,6-hydrolase, EC 3.5.4.19
   H2O + Phosphoribosyl-AMP <=> phosphoribosylformiminoaicar-phosphate  (cytosol)

4. N-(5'-Phospho-D-ribosylformimino)-5-amino-1-, EC 5.3.1.16
   phosphoribosylformiminoaicar-phosphate <=> phosphoribulosylformimino-AICAR-phosphate  (cytosol)

5. Imidazole-glycerol-3-phosphate synthase, EC 2.4.2.-, 4.1.3.-, 4.3.2.10
   L-Glutamine + phosphoribulosylformimino-AICAR-phosphate => L-Glutamate + H+ + D-erythro-imidazol-glycerol-phosphate + AICAR  (cytosol)

6. 5-Amino-2-oxopentanoate:2-oxoglutarate aminotransferase, EC 2.6.1.9
   2-Oxoglutarate + L-histidinol-phosphate <=> L-Glutamate + imidazole acetol-phosphate  (cytosol)

7. D-erythro-1-(Imidazol-4-yl)glycerol 3-phosphate hydro-lyase, EC 4.2.1.19
   D-erythro-imidazol-glycerol-phosphate => H2O + imidazole acetol-phosphate  (cytosol)

8. 4-imidazolone-5-propanoate amidohydrolase, EC 3.5.2.7
   H2O + 4-Imidazolone-5-propanoate => N-Formimino-L-glutamate  (cytosol)

9. L-Histidinol-phosphate phosphohydrolase, EC 3.1.3.15
   H2O + L-histidinol-phosphate => Phosphate + H+ + L-Histidinol  (cytosol)

10. Imidazole acetaldehyde:NAD+ oxidoreductase, EC 1.2.1.3
   H2O + NAD + Imidazole acetaldehyde => NADH + 2 H+ + 4-Imidazoleacetate  (cytosol)

Subsystem: Histidine metabolism